NAD Metabolism in Holdemanella biformis DSM 3989
Subsystem of MegaModel for ASV00196;seqs=148906;samples=129 from 1 members (ModelSEED/MicrobiomeNotebooks), a genome-scale metabolic model of Holdemanella biformis DSM 3989. It holds 5 reactions and 6 genes.
The model file names no subsystems; reactions are grouped by the subsystem or pathway that their identifiers have in BiGG, VMH, KEGG or MetaCyc, so a group may be only a fragment of its pathway.

reaction | equation | compartment | EC | gene rule | PMID
L-aspartate oxidase | FMN + L-aspartate → Reduced FMN + proton + Iminoaspartate | cytosol | 1.4.3.16 | 518637.5.peg.1644 | -
NAD Synthase (Glutamine-Hydrolysing) | ATP + Deamino-NAD+ + L-glutamine + Water → AMP + L-glutamate + proton + Nicotinamide adenine dinucleotide + Diphosphate | cytosol | 6.3.5.1 | 518637.5.peg.2024 | -
Nicotinate D-Ribonucleotide Phosphohydrolase | Water + Nicotinate D-ribonucleotide → Nicotinate D-ribonucleoside + hydrogenphosphate | cytosol | 3.1.3.-, 3.1.3.5 | 518637.5.peg.1267 or 518637.5.peg.521 | -
nucleotide phosphatase | alpha-D-Ribose 1-phosphate + proton + Nicotinate ⇌ Nicotinate D-ribonucleoside + hydrogenphosphate | cytosol | 2.4.2.1 | 518637.5.peg.1766 or 518637.5.peg.450 | -
Purine-Nucleoside Phosphorylase | hydrogenphosphate + N-Ribosylnicotinamide ⇌ proton + Nicotinamide + alpha-D-Ribose 1-phosphate | cytosol | 2.4.2.-, 2.4.2.1 | 518637.5.peg.1766 or 518637.5.peg.450 | -

Genes: 518637.5.peg.1644, 518637.5.peg.2024, 518637.5.peg.1766, 518637.5.peg.450, 518637.5.peg.1267, 518637.5.peg.521